GCF_964246095.1 (pascalaldo/bigg_models_data): Carbohydrates and related molecules
Organism: an organism or community that the file does not name
11 reactions and 9 genes.
The model file names no subsystems; reactions are grouped by the subsystem or pathway that their identifiers have in BiGG, VMH, KEGG or MetaCyc, so a group may be only a fragment of its pathway.

reaction | equation | compartment | EC | gene rule | PMID
ALDD31_1: Aldehyde dehydrogenase  aminoacetaldehyde  NAD | Aminoacetaldehyde C2H5NO + H2O + NAD+ => Glycine + 2 H+ + NADH | cytosol | - | - | -
ARABRr: Arabinose reductase | L-Arabinose + H+ + NADPH <=> L Arabinitol + NADP+ | cytosol | 1.1.1.2, 1.1.1.21 | CLOINNGCF_964246095_19660 | -
BG_CELLB: Beta glucosidase  cellobiose | Cellobiose + H2O => 2 D-Glucose | extracellular space | 3.2.1.21, 3.2.1.74 | CLOINNGCF_964246095_08235 or CLOINNGCF_964246095_18620 | -
BG_MADG: Beta glucosidase  methyl alpha D glucoside | H2O + Alpha Methyl D glucoside => D-Glucose + Methanol | extracellular space | 3.2.1.21 | CLOINNGCF_964246095_08235 | -
BG_MBDG: Beta glucosidase | H2O + Beta Methylglucoside => D-Glucose + Methanol | extracellular space | 3.2.1.21 | CLOINNGCF_964246095_08235 | -
GLCRD_1: Glucarate dehydratase | D-Glucarate => 5 Dehydro 4 deoxy D glucarate + H2O | cytosol | 4.2.1.40 | - | -
GLCRAL_1: 5 dehydro 4 deoxyglucarate aldolase | 5 Dehydro 4 deoxy D glucarate => 2 Hydroxy 3 oxopropanoate + Pyruvate | cytosol | 4.1.2.20 | - | -
HOXPRx: 2 hydroxy 3 oxopropionate reductase  NAD | (R)-Glycerate + NAD+ <=> 2 Hydroxy 3 oxopropanoate + H+ + NADH | cytosol | 1.1.1.60 | CLOINNGCF_964246095_16680 | -
INSCR: Inositol catabolic reactions  lumped | 2-Inosose + ATP => ADP + Dihydroxyacetone phosphate + 2 H+ + Malonate semialdehyde | cytosol | - | CLOINNGCF_964246095_08375 | -
PGMT_B: B phosphoglucomutase | Beta D glucose 6 phosphate <=> Beta D Glucose 1 phosphate | cytosol | 5.4.2.6 | CLOINNGCF_964246095_08200 | -
S6PG: Salicin 6 phosphate glucohydrolase | H2O + Salicin 6-phosphate => 2 Hydroxymethyl phenol + D-Glucose 6-phosphate | cytosol | 3.2.1.86 | CLOINNGCF_964246095_07815 or CLOINNGCF_964246095_10490 or CLOINNGCF_964246095_19595 or (CLOINNGCF_964246095_08235 and CLOINNGCF_964246095_10490) | -

Genes: CLOINNGCF_964246095_19660, CLOINNGCF_964246095_08235, CLOINNGCF_964246095_18620, CLOINNGCF_964246095_16680, CLOINNGCF_964246095_08375, CLOINNGCF_964246095_08200, CLOINNGCF_964246095_07815, CLOINNGCF_964246095_10490, CLOINNGCF_964246095_19595